Vitamin B2 metabolism in Escherichia coli BW25113
Subsystem of AGORA2 Escherichia coli BW25113, a genome-scale metabolic model of Escherichia coli BW25113, version 2.01. It holds 13 reactions and 12 genes.

1. 3,4-Dihydroxy-2-butanone-4-phosphate synthase (DB4PS), EC 4.1.99.12
   D-ribulose 5-phosphate(2-) → 3,4-dihydroxy-2-butanone 4-phosphate + Formate + H+  (cytosol)
   Genes: BW25113_RS06680 and BW25113_RS15785
   MetaNetX MNXR26412

2. riboflavin synthase (RBFSa), EC 2.5.1.9
   4-(1-D-Ribitylamino)-5-aminouracil + 3,4-dihydroxy-2-butanone 4-phosphate → 6,7-Dimethyl-8-(1-D-ribityl)lumazine + 2 H2O + phosphate  (cytosol)
   Genes: BW25113_RS02150
   MetaNetX MNXR82301

3. riboflavin synthase (RBFSb), EC 2.5.1.9
   2 6,7-Dimethyl-8-(1-D-ribityl)lumazine → 4-(1-D-Ribitylamino)-5-aminouracil + Riboflavin  (cytosol)
   Genes: BW25113_RS08700
   MetaNetX MNXR84099

4. Riboflavin Kinase (RBFK), EC 2.7.1.26
   ATP + Riboflavin → ADP + FMN + H+  (cytosol)
   Genes: BW25113_RS00120 and BW25113_RS00120
   KEGG R00549; MetaNetX MNXR103429

5. FMN Adenylyltransferase (FMNAT), EC 2.7.7.2
   ATP + FMN + H+ → FAD + Diphosphate  (cytosol)
   Genes: BW25113_RS00120 and BW25113_RS00120
   Rhea 17240; KEGG R00161; MetaNetX MNXR95501

6. FMN reductase (FMNRx), EC 1.5.1.29
   FMN + H+ + NADH → Reduced FMN + NAD+  (cytosol)
   Genes: BW25113_RS04860
   MetaNetX MNXR69003

7. Ferroxidase (FERO), EC 1.16.3.1
   4 Fe2+ + 4 H+ + O2 → 4 Fe3+ + 2 H2O  (cytosol)
   Genes: BW25113_RS04220
   MetaNetX MNXR2250

8. GTP cyclohydrolase II (GTPCII), EC 3.5.4.25
   GTP + 3 H2O → 2,5-Diamino-6-hydroxy-4-(5-phosphoribosylamino)-pyrimidine + Formate + 2 H+ + Diphosphate  (cytosol)
   Genes: BW25113_RS06680
   MetaNetX MNXR2835

9. diaminohydroxyphosphoribosylaminopyrimidine deaminase (DHPPDA), EC 3.5.4.26
   2,5-Diamino-6-hydroxy-4-(5-phosphoribosylamino)-pyrimidine + H2O + H+ → 5-Amino-6-(5-phosphoribosylamino)uracil + Ammonium  (cytosol)
   Genes: BW25113_RS02145 and BW25113_RS02145
   MetaNetX MNXR82287

10. 5-amino-6-(5-phosphoribosylamino)uracil reductase (APRAUR), EC 1.1.1.193
   5-Amino-6-(5-phosphoribosylamino)uracil + H+ + NADPH → 5-Amino-6-(5-phosphoribitylamino)uracil + NADP+  (cytosol)
   Genes: BW25113_RS02145
   MetaNetX MNXR745

11. pyrimidine phosphatase (PMDPHT), EC 3.1.3.-
   5-Amino-6-(5-phosphoribitylamino)uracil + H2O → 4-(1-D-Ribitylamino)-5-aminouracil + phosphate  (cytosol)
   MetaNetX MNXR4352

12. GTP diphosphokinase (GTPDPK), EC 2.7.6.5
   ATP + GTP → AMP + Guanosine 3-diphosphate 5-triphosphate + H+  (cytosol)
   Genes: BW25113_RS14480 or BW25113_RS18950
   MetaNetX MNXR69192

13. 5-Nucleotidase (dTMP) (NTD5_a), EC 3.1.3.35, 3.1.3.5, 3.1.3.89
   H2O + NMN → phosphate + N-Ribosylnicotinamide  (cytosol)
   Genes: BW25113_RS02480 or BW25113_RS21060
   MetaNetX MNXR15016

Genes: BW25113_RS02145, BW25113_RS06680, BW25113_RS15785, BW25113_RS04220, BW25113_RS00120, BW25113_RS04860, BW25113_RS14480, BW25113_RS18950, BW25113_RS02480, BW25113_RS21060, BW25113_RS02150, BW25113_RS08700